A KEGG organism pathway
Organism: Burkholderia humptydooensis 2002721687 (Prokaryotes > Bacteria > Betaproteobacteria > Burkholderia)
Genes are placed on KEGG's reference pathway by orthology. The organism may not use every step.

[Interactions and regulation (reference wiring, genes placed by orthology)]
BW21_3149 [acrA]/BW21_5230 [acrA] binds BW21_3148 [acrB]/BW21_5231 [acrB].
The complex of BW21_3149 [acrA]/BW21_5230 [acrA] + BW21_3148 [acrB]/BW21_5231 [acrB] binds BW21_2630 [tolC]/BW21_555 [tolC]/BW21_5769 [tolC].
lpxA activates KDO2-lipid A.

[Genes]
BW21_1769: glycosyltransferase like 2 family protein [K10012; EC 2.4.2.53]
BW21_1766: polysaccharide deacetylase family protein [K13014; EC 3.5.1.-]
BW21_3103: N-acetylmuramoyl-L-alanine amidase family protein [K01448; EC 3.5.1.28]
BW21_1344: peptidase Do family protein [K04771; EC 3.4.21.107]
BW21_1972: peptidase Do family protein [K04771; EC 3.4.21.107]
BW21_2368: PDZ domain protein [K04771; EC 3.4.21.107]
BW21_3154: peptidase Do family protein [K04771; EC 3.4.21.107]
BW21_3503: DSBA-like thioredoxin domain protein [K03673; EC 1.8.4.15]
BW21_1538: cyclophilin type peptidyl-prolyl cis-trans isomerase/CLD family protein [K03767; EC 5.2.1.8]
BW21_3149: efflux transporter, RND family, MFP subunit [K03585]
BW21_5230: efflux transporter, RND family, MFP subunit [K03585]
BW21_3148: RND transporter, hydrophobe/amphiphile efflux-1 family protein [K18138]
BW21_5231: acrB/AcrD/AcrF family protein [K18138]
BW21_2630: outer membrane efflux family protein [K12340]
BW21_555: outer membrane efflux family protein [K12340]
BW21_5769: outer membrane efflux family protein [K12340]
lpxA (BW21_1620): acyl-[acyl-carrier-protein]-UDP-N-acetylglucosamine O-acyltransferase [K00677; EC 2.3.1.129]

This pathway is Cationic antimicrobial peptide (CAMP) resistance - Burkholderia humptydooensis 2002721687.
KEGG pathway bul01503
Class: Human Diseases > Drug resistance: antimicrobial
